iEco1288_CFTO73 (laurashub/BMI206IndividualProject): Transport, Outer Membrane Porin (part 1 of 2)
Organism: an organism or community that the file does not name
247 reactions and 5 genes.

1. (R)-Propane-1,2-diol transport via diffusion (extracellular to periplasm)
   (R)-Propane-1,2-diol [extracellular] ⇌ (R)-Propane-1,2-diol [periplasm]
   Genes: (c0388) or (c1071) or (c1822) or (c2758)

2. (S)-Propane-1,2-diol transport via diffusion (extracellular to periplasm)
   (S)-Propane-1,2-diol [extracellular] ⇌ (S)-Propane-1,2-diol [periplasm]
   Genes: (c0388) or (c1071) or (c1822) or (c2758)

3. 23cAMP transport via diffusion (extracellular to periplasm)
   2',3'-Cyclic AMP [extracellular] ⇌ 2',3'-Cyclic AMP [periplasm]
   Genes: (c0388) or (c1071) or (c1822) or (c2758)

4. 23cCMP transport via diffusion (extracellular to periplasm)
   2',3'-Cyclic CMP [extracellular] ⇌ 2',3'-Cyclic CMP [periplasm]
   Genes: (c0388) or (c1071) or (c1822) or (c2758)

5. 23cGMP transport via diffusion (extracellular to periplasm)
   2',3'-Cyclic GMP [extracellular] ⇌ 2',3'-Cyclic GMP [periplasm]
   Genes: (c0388) or (c1071) or (c1822) or (c2758)

6. 23cUMP transport via diffusion (extracellular to periplasm)
   2',3'-Cyclic UMP [extracellular] ⇌ 2',3'-Cyclic UMP [periplasm]
   Genes: (c0388) or (c1071) or (c1822) or (c2758)

7. 2,3-diaminopropionate transport via diffusion
   2,3-diaminopropionate [extracellular] ⇌ 2,3-diaminopropionate [periplasm]
   Genes: (c0388) or (c1071) or (c1822) or (c2758)

8. meso-2,6-Diaminoheptanedioate transport via diffusion (extracellular to periplasm)
   meso-2,6-Diaminoheptanedioate [extracellular] ⇌ meso-2,6-Diaminoheptanedioate [periplasm]
   Genes: (c0388) or (c1071) or (c1822) or (c2758)

9. dihydroxyphenylacetaldehyde transport via diffusion (extracellular to periplasm)
   3,4-Dihydroxyphenylacetaldehyde [extracellular] ⇌ 3,4-Dihydroxyphenylacetaldehyde [periplasm]
   Genes: (c0388) or (c1071) or (c1822) or (c2758)

10. 3AMP transport via diffusion (extracellular to periplasm)
   3'-AMP [extracellular] ⇌ 3'-AMP [periplasm]
   Genes: (c0388) or (c1071) or (c1822) or (c2758)

11. 3CMP transport via diffusion (extracellular to periplasm)
   3'-cmp [extracellular] ⇌ 3'-cmp [periplasm]
   Genes: (c0388) or (c1071) or (c1822) or (c2758)

12. 3GMP transport via diffusion (extracellular to periplasm)
   3'-GMP [extracellular] ⇌ 3'-GMP [periplasm]
   Genes: (c0388) or (c1822) or (c2758) or (c1071)

13. LalaDgluMdap (tripeptide) transport via diffusion (extracellular to periplasm)
   L-alanine-D-glutamate-meso-2,6-diaminoheptanedioate [extracellular] ⇌ L-alanine-D-glutamate-meso-2,6-diaminoheptanedioate [periplasm]
   Genes: (c0388) or (c1071) or (c1822) or (c2758)

14. 3UMP transport via diffusion (extracellular to periplasm)
   3'-UMP [extracellular] ⇌ 3'-UMP [periplasm]
   Genes: (c0388) or (c1071) or (c1822) or (c2758)

15. 4-hydroxyphenylacetaldehyde transport via diffusion (extracellular to periplasm)
   4-Hydroxyphenylacetaldehyde [extracellular] ⇌ 4-Hydroxyphenylacetaldehyde [periplasm]
   Genes: (c0388) or (c1071) or (c1822) or (c2758)

16. LalaDgluMdapDala (pentapeptide) transport via diffusion (extracellular to periplasm)
   L-alanine-D-glutamate-meso-2,6-diaminoheptanedioate-D-alanine [extracellular] ⇌ L-alanine-D-glutamate-meso-2,6-diaminoheptanedioate-D-alanine [periplasm]
   Genes: (c0388) or (c1071) or (c1822) or (c2758)

17. 5-Dehydro-D-gluconate transport via diffusion (extracellular to periplasm)
   5-Dehydro-D-gluconate [extracellular] ⇌ 5-Dehydro-D-gluconate [periplasm]
   Genes: (c0388) or (c1822) or (c1071) or (c2758)

18. 4-aminobutyrate transport via diffusion (extracellular to periplasm)
   4-Aminobutanoate [extracellular] ⇌ 4-Aminobutanoate [periplasm]
   Genes: (c0388) or (c1071) or (c1822) or (c2758)

19. acetoacetate transport via diffusion (extracellular to periplasm)
   Acetoacetate [extracellular] ⇌ Acetoacetate [periplasm]
   Genes: (c0388) or (c1071) or (c1822) or (c2758)

20. acetaldehyde transport via diffusion (extracellular to periplasm)
   Acetaldehyde [extracellular] ⇌ Acetaldehyde [periplasm]
   Genes: (c0388) or (c1071) or (c1822) or (c2758)

21. N-acetyl-D-galactosamine 1-phosphate transport via diffusion (extracellular to periplasm)
   N-Acetyl-D-galactosamine 1-phosphate [extracellular] ⇌ N-Acetyl-D-galactosamine 1-phosphate [periplasm]
   Genes: (c0388) or (c1071) or (c1822) or (c2758)

22. N-acetyl-D-galactosamine transport via diffusion (extracellular to periplasm)
   N-Acetyl-D-galactosamine [extracellular] ⇌ N-Acetyl-D-galactosamine [periplasm]
   Genes: (c0388) or (c1071) or (c1822) or (c2758)

23. N-acetyl-D-glucosamine 1-phosphate transport via diffusion (extracellular to periplasm)
   N-Acetyl-D-glucosamine 1-phosphate [extracellular] ⇌ N-Acetyl-D-glucosamine 1-phosphate [periplasm]
   Genes: (c0388) or (c1071) or (c1822) or (c2758)

24. N-Acetyl-D-glucosamine transport via diffusion (extracellular to periplasm)
   N-Acetyl-D-glucosamine [extracellular] ⇌ N-Acetyl-D-glucosamine [periplasm]
   Genes: (c0388) or (c1071) or (c1822) or (c2758)

25. N-acetyl-D-mannosamine transport via diffusion (extracellular to periplasm)
   N-Acetyl-D-mannosamine [extracellular] ⇌ N-Acetyl-D-mannosamine [periplasm]
   Genes: (c0388) or (c1071) or (c1822) or (c2758)

26. N-acetylmuramate transport via diffusion (extracellular to periplasm)
   N-Acetylmuramate [extracellular] → N-Acetylmuramate [periplasm]
   Genes: (c0388) or (c1071) or (c1822) or (c2758)

27. O-Acetyl-L-serine transport via diffusion (extracellular to periplasm)
   O-Acetyl-L-serine [extracellular] ⇌ O-Acetyl-L-serine [periplasm]
   Genes: (c0388) or (c1071) or (c1822) or (c2758)

28. Acetate transport via diffusion (extracellular to periplasm)
   Acetate [extracellular] ⇌ Acetate [periplasm]
   Genes: (c0388) or (c1071) or (c1822) or (c2758)

29. adenine transport via diffusion (extracellular to periplasm)
   Adenine [extracellular] ⇌ Adenine [periplasm]
   Genes: (c0388) or (c1071) or (c1822) or (c2758)

30. agmatine transport via diffusion (extracellular to periplasm)
   Agmatine [extracellular] ⇌ Agmatine [periplasm]
   Genes: (c0388) or (c1071) or (c1822) or (c2758)

31. alpha-ketoglutarate transport via diffusion (extracellular to periplasm)
   2-Oxoglutarate [extracellular] ⇌ 2-Oxoglutarate [periplasm]
   Genes: (c0388) or (c1071) or (c1822) or (c2758)

32. D-alanyl-D-alanine (DalaDala) transport via diffusion (extracellular to periplasm)
   D-Alanyl-D-alanine [extracellular] ⇌ D-Alanyl-D-alanine [periplasm]
   Genes: (c0388) or (c1071) or (c1822) or (c2758)

33. L-alanine transport via diffusion (extracellular to periplasm)
   L-Alanine [extracellular] ⇌ L-Alanine [periplasm]
   Genes: (c0388) or (c1071) or (c1822) or (c2758)

34. Allose transport via diffusion (extracellular to periplasm)
   D-Allose [extracellular] ⇌ D-Allose [periplasm]
   Genes: (c0388) or (c1071) or (c1822) or (c2758)

35. allantoin transport via diffusion (extracellular to periplasm)
   Allantoin [extracellular] ⇌ Allantoin [periplasm]
   Genes: (c0388) or (c1071) or (c1822) or (c2758)

36. AMP transport via diffusion (extracellular to periplasm)
   AMP [extracellular] ⇌ AMP [periplasm]
   Genes: (c1071) or (c1822) or (c2758) or (c0388)

37. GlcNAc-anhMurNAc transport via diffusion (extracellular to periplasm)
   N-Acetyl-D-glucosamine(anhydrous)N-Acetylmuramic acid [extracellular] ⇌ N-Acetyl-D-glucosamine(anhydrous)N-Acetylmuramic acid [periplasm]
   Genes: (c0388) or (c1071) or (c1822) or (c2758)

38. L-arabinose transport via diffusion (extracellular to periplasm)
   L-Arabinose [extracellular] ⇌ L-Arabinose [periplasm]
   Genes: (c0388) or (c1071) or (c1822) or (c2758)

39. L-arginine transport via diffusion (extracellular to periplasm)
   L-Arginine [extracellular] ⇌ L-Arginine [periplasm]
   Genes: (c0388) or (c1071) or (c1822) or (c2758)

40. L-ascorbate transport via diffusion (extracellular to periplasm)
   L-Ascorbate [extracellular] ⇌ L-Ascorbate [periplasm]
   Genes: (c0388) or (c1071) or (c1822) or (c2758)

41. L-asparagine transport via diffusion (extracellular to periplasm)
   L-Asparagine [extracellular] ⇌ L-Asparagine [periplasm]
   Genes: (c0388) or (c1071) or (c1822) or (c2758)

42. arsenite transport via diffusion (extracellular to periplasm)
   arsenite [extracellular] ⇌ arsenite [periplasm]
   Genes: (c0388) or (c1071) or (c1822) or (c2758)

43. L-aspartate transport via diffusion (extracellular to periplasm)
   L-Aspartate [extracellular] ⇌ L-Aspartate [periplasm]
   Genes: (c0388) or (c1071) or (c1822) or (c2758)

44. beta-alanine transport via diffusion (extracellular to periplasm)
   beta-Alanine [extracellular] ⇌ beta-Alanine [periplasm]
   Genes: (c0388) or (c1071) or (c1822) or (c2758)

45. butanesulfonate transport via diffusion (extracellular to periplasm)
   butanesulfonate [extracellular] ⇌ butanesulfonate [periplasm]
   Genes: (c0388) or (c1071) or (c1822) or (c2758)

46. Butyrate transport via diffusion (extracellular to periplasm)
   Butyrate (n-C4:0) [extracellular] ⇌ Butyrate (n-C4:0) [periplasm]
   Genes: (c0388) or (c1071) or (c1822) or (c2758)

47. calcium (Ca+2) transport via diffusion (extracellular to periplasm)
   Calcium [extracellular] ⇌ Calcium [periplasm]
   Genes: (c0388) or (c1071) or (c1822) or (c2758)

48. cadmium (Cd+2) transport via diffusion (extracellular to periplasm)
   Cadmium [extracellular] ⇌ Cadmium [periplasm]
   Genes: (c0388) or (c1071) or (c1822) or (c2758)

49. L-Cysteinylglycine transport via diffusion (extracellular to periplasm)
   Cys-Gly [extracellular] ⇌ Cys-Gly [periplasm]
   Genes: (c0388) or (c1071) or (c1822) or (c2758)

50. choline transport via diffusion (extracellular to periplasm)
   Choline [extracellular] ⇌ Choline [periplasm]
   Genes: (c0388) or (c1071) or (c1822) or (c2758)

51. citrate transport via diffusion (extracellular to periplasm)
   Citrate [extracellular] ⇌ Citrate [periplasm]
   Genes: (c0388) or (c1071) or (c1822) or (c2758)

52. chloride (Cl-1) transport via diffusion (extracellular to periplasm)
   Chloride [extracellular] ⇌ Chloride [periplasm]
   Genes: (c0388) or (c1071) or (c1822) or (c2758)

53. CMP transport via diffusion (extracellular to periplasm)
   CMP [extracellular] ⇌ CMP [periplasm]
   Genes: (c0388) or (c1071) or (c1822) or (c2758)

54. CO2 transport via diffusion (extracellular to periplasm)
   CO2 [extracellular] ⇌ CO2 [periplasm]
   Genes: (c0388) or (c1071) or (c1822) or (c2758)

55. cobalt (Co+2) transport via diffusion (extracellular to periplasm)
   Co2+ [extracellular] ⇌ Co2+ [periplasm]
   Genes: (c0388) or (c1071) or (c1822) or (c2758)

56. L-carnitine transport via diffusion (extracellular to periplasm)
   L-Carnitine [extracellular] ⇌ L-Carnitine [periplasm]
   Genes: (c0388) or (c1071) or (c1822) or (c2758)

57. cytosine transport via diffusion (extracellular to periplasm)
   Cytosine [extracellular] ⇌ Cytosine [periplasm]
   Genes: (c0388) or (c1071) or (c1822) or (c2758)

58. copper (Cu+2) transport via diffusion (extracellular to periplasm)
   Cu2+ [extracellular] ⇌ Cu2+ [periplasm]
   Genes: (c2758) or (c0388) or (c1071) or (c1822)

59. copper (Cu+1) transport via diffusion (extracellular to periplasm)
   Cu+ [extracellular] ⇌ Cu+ [periplasm]
   Genes: (c0388) or (c1071) or (c1822) or (c2758)

60. Cyanide transport via diffusion (extracellular to periplasm)
   Hydrogen cyanide [extracellular] ⇌ Hydrogen cyanide [periplasm]
   Genes: (c0388) or (c1071) or (c1822) or (c2758)

61. Cyanate transport via diffusion (extracellular to periplasm)
   Cyanate [extracellular] ⇌ Cyanate [periplasm]
   Genes: (c0388) or (c1071) or (c1822) or (c2758)

62. D-cysteine transport via diffusion (extracellular to periplasm)
   D-Cysteine [extracellular] ⇌ D-Cysteine [periplasm]
   Genes: (c0388) or (c1071) or (c1822) or (c2758)

63. L-cysteine transport via diffusion (extracellular to periplasm)
   L-Cysteine [extracellular] ⇌ L-Cysteine [periplasm]
   Genes: (c0388) or (c1071) or (c1822) or (c2758)

64. cytidine transport via diffusion (extracellular to periplasm)
   Cytidine [extracellular] ⇌ Cytidine [periplasm]
   Genes: (c0388) or (c1071) or (c1822) or (c2758)

65. D-Alanine transport via diffusion (extracellular to periplasm)
   D-Alanine [extracellular] ⇌ D-Alanine [periplasm]
   Genes: (c0388) or (c1071) or (c1822) or (c2758)

66. dAMP transport via diffusion (extracellular to periplasm)
   dAMP [extracellular] ⇌ dAMP [periplasm]
   Genes: (c0388) or (c1071) or (c1822) or (c2758)

67. 1,5-Diaminopentane transport via diffusion (extracellular to periplasm)
   1,5-Diaminopentane [extracellular] ⇌ 1,5-Diaminopentane [periplasm]
   Genes: (c0388) or (c1071) or (c1822) or (c2758)

68. Decanoate transport via diffusion (extracellular to periplasm)
   Decanoate (n-C10:0) [extracellular] ⇌ Decanoate (n-C10:0) [periplasm]
   Genes: (c0388) or (c1071) or (c1822) or (c2758)

69. dCMP transport via diffusion (extracellular to periplasm)
   dCMP [extracellular] ⇌ dCMP [periplasm]
   Genes: (c0388) or (c1071) or (c1822) or (c2758)

70. 2-dehydro-3-deoxy-D-gluconate transport via diffusion (extracellular to periplasm)
   2-Dehydro-3-deoxy-D-gluconate [extracellular] ⇌ 2-Dehydro-3-deoxy-D-gluconate [periplasm]
   Genes: (c0388) or (c1071) or (c1822) or (c2758)

71. dGMP transport via diffusion (extracellular to periplasm)
   dGMP [extracellular] ⇌ dGMP [periplasm]
   Genes: (c0388) or (c1071) or (c1822) or (c2758)

72. deoxyguanosine transport via diffusion (extracellular to periplasm)
   Deoxyguanosine [extracellular] ⇌ Deoxyguanosine [periplasm]
   Genes: (c0388) or (c1071) or (c1822) or (c2758)

73. Dihydroxyacetone transport via diffusion (extracellular to periplasm)
   Dihydroxyacetone [extracellular] ⇌ Dihydroxyacetone [periplasm]
   Genes: (c0388) or (c1071) or (c1822) or (c2758)

74. dIMP transport via diffusion (extracellular to periplasm)
   dIMP [extracellular] ⇌ dIMP [periplasm]
   Genes: (c0388) or (c1071) or (c1822) or (c2758)

75. deoxyinosine transport via diffusion (extracellular to periplasm)
   Deoxyinosine [extracellular] ⇌ Deoxyinosine [periplasm]
   Genes: (c0388) or (c1071) or (c1822) or (c2758)

76. Dimethyl sulfoxide transport via diffusion (extracellular to periplasm)
   Dimethyl sulfoxide [extracellular] ⇌ Dimethyl sulfoxide [periplasm]
   Genes: (c0388) or (c1071) or (c1822) or (c2758)

77. Dimethyl sulfide transport via diffusion (extracellular to periplasm)
   Dimethyl sulfide [extracellular] ⇌ Dimethyl sulfide [periplasm]
   Genes: (c0388) or (c1071) or (c1822) or (c2758)

78. dopamine transport via diffusion (extracellular to periplasm)
   Dopamine [extracellular] ⇌ Dopamine [periplasm]
   Genes: (c0388) or (c1071) or (c1822) or (c2758)

79. D-serine transport via diffusion (extracellular to periplasm)
   D-Serine [extracellular] ⇌ D-Serine [periplasm]
   Genes: (c0388) or (c1071) or (c1822) or (c2758)

80. dTMP transport via diffusion (extracellular to periplasm)
   dTMP [extracellular] ⇌ dTMP [periplasm]
   Genes: (c0388) or (c1071) or (c1822) or (c2758)

81. dUMP transport via diffusion (extracellular to periplasm)
   dUMP [extracellular] ⇌ dUMP [periplasm]
   Genes: (c0388) or (c1071) or (c1822) or (c2758)

82. D-lactate transport via diffusion (extracellular to periplasm)
   D-Lactate [extracellular] ⇌ D-Lactate [periplasm]
   Genes: NONE

83. ethanolamine transport via diffusion (extracellular)
   Ethanolamine [extracellular] ⇌ Ethanolamine [periplasm]
   Genes: (c0388) or (c1071) or (c1822) or (c2758)

84. ethanesulfonate transport via diffusion (extracellular to periplasm)
   ethanesulfonate [extracellular] ⇌ ethanesulfonate [periplasm]
   Genes: (c0388) or (c1071) or (c1822) or (c2758)

85. ethanol transport via diffusion (extracellular to periplasm)
   Ethanol [extracellular] ⇌ Ethanol [periplasm]
   Genes: (c0388) or (c1071) or (c1822) or (c2758)

86. fructose 6-phosphate transport via diffusion (extracellular to periplasm)
   D-Fructose 6-phosphate [extracellular] ⇌ D-Fructose 6-phosphate [periplasm]
   Genes: (c0388) or (c1071) or (c1822) or (c2758)

87. formaldehyde transport via diffusion (extracellular to periplasm)
   Formaldehyde [extracellular] ⇌ Formaldehyde [periplasm]
   Genes: (c0388) or (c1071) or (c1822) or (c2758)

88. iron (II) transport via diffusion (extracellular to periplasm)
   Fe2+ [extracellular] ⇌ Fe2+ [periplasm]
   Genes: (c0388) or (c1071) or (c1822) or (c2758)

89. iron (III) transport via diffusion (extracellular to periplasm)
   Fe3+ [extracellular] ⇌ Fe3+ [periplasm]
   Genes: (c0388) or (c1071) or (c1822) or (c2758)

90. formate transport via diffusion (extracellular to periplasm)
   Formate [extracellular] ⇌ Formate [periplasm]
   Genes: (c0388) or (c1071) or (c1822) or (c2758)

91. fructoselysine transporter via diffusion (extracellular)
   fructoselysine [extracellular] ⇌ fructoselysine [periplasm]
   Genes: (c0388) or (c1071) or (c1822) or (c2758)

92. D-fructose transport via diffusion (extracellular to periplasm)
   D-Fructose [extracellular] ⇌ D-Fructose [periplasm]
   Genes: (c0388) or (c1071) or (c1822) or (c2758)

93. D-fructuronate transport via diffusion (extracellular)
   D-Fructuronate [extracellular] ⇌ D-Fructuronate [periplasm]
   Genes: (c0388) or (c1071) or (c1822) or (c2758)

94. L-fucose transport via diffusion (extracellular to periplasm)
   L-Fucose [extracellular] ⇌ L-Fucose [periplasm]
   Genes: (c0388) or (c1071) or (c1822) or (c2758)

95. Fumarate transport via diffusion (extracellular to periplasm)
   Fumarate [extracellular] ⇌ Fumarate [periplasm]
   Genes: (c0388) or (c1071) or (c1822) or (c2758)

96. D-glucose 1-phosphate transport via diffusion
   D-Glucose 1-phosphate [extracellular] ⇌ D-Glucose 1-phosphate [periplasm]
   Genes: (c0388) or (c1071) or (c1822) or (c2758)

97. glycero-3-phosphocholine transport via diffusion (extracellular to periplasm)
   sn-Glycero-3-phosphocholine [extracellular] ⇌ sn-Glycero-3-phosphocholine [periplasm]
   Genes: (c0388) or (c1071) or (c1822) or (c2758)

98. glycero-3-phosphoethanolamine transport via diffusion (extracellular to periplasm)
   sn-Glycero-3-phosphoethanolamine [extracellular] ⇌ sn-Glycero-3-phosphoethanolamine [periplasm]
   Genes: (c0388) or (c1071) or (c1822) or (c2758)

99. glycerophoglycerol transport via diffusion (extracellular to periplasm)
   Glycerophosphoglycerol [extracellular] ⇌ Glycerophosphoglycerol [periplasm]
   Genes: (c0388) or (c1071) or (c1822) or (c2758)

100. glycero-3-phospho-1-inositol transport via diffusion (extracellular to periplasm)
   sn-Glycero-3-phospho-1-inositol [extracellular] ⇌ sn-Glycero-3-phospho-1-inositol [periplasm]
   Genes: (c0388) or (c1071) or (c1822) or (c2758)

101. glycerophosphserine transport via diffusion (extracellular to periplasm)
   Glycerophosphoserine [extracellular] ⇌ Glycerophosphoserine [periplasm]
   Genes: (c0388) or (c1071) or (c1822) or (c2758)

102. glucose 6-phosphate transport via diffusion (extracellular to periplasm)
   D-Glucose 6-phosphate [extracellular] ⇌ D-Glucose 6-phosphate [periplasm]
   Genes: (c0388) or (c1071) or (c1822) or (c2758)

103. D-galactose 1-phosphate transport via diffusion (extracellular to periplasm)
   alpha-D-Galactose 1-phosphate [extracellular] ⇌ alpha-D-Galactose 1-phosphate [periplasm]
   Genes: (c0388) or (c1071) or (c1822) or (c2758)

104. beta D-galactose transport via diffusion (extracellular to periplasm)
   beta D-Galactose [extracellular] ⇌ beta D-Galactose [periplasm]
   Genes: (c0388) or (c1071) or (c1822) or (c2758)

105. L-galactonate transport via diffusion (extracellular to periplasm)
   L-Galactonate [extracellular] ⇌ L-Galactonate [periplasm]
   Genes: (c2758) or (c1822) or (c1071) or (c0388)

106. D-galactonate transport via diffusion (extracellular to periplasm)
   D-Galactonate [extracellular] ⇌ D-Galactonate [periplasm]
   Genes: (c0388) or (c1071) or (c1822) or (c2758)

107. D-galactarte transport via diffusion (extracellular to periplasm)
   D-Galactarate [extracellular] ⇌ D-Galactarate [periplasm]
   Genes: (c0388) or (c1071) or (c1822) or (c2758)

108. D-galactose transport via diffusion (extracellular to periplasm)
   D-Galactose [extracellular] ⇌ D-Galactose [periplasm]
   Genes: (c0388) or (c1071) or (c1822) or (c2758)

109. Galactitol transport via diffusion (extracellular to periplasm)
   Galactitol [extracellular] ⇌ Galactitol [periplasm]
   Genes: (c0388) or (c1071) or (c1822) or (c2758)

110. D-galacturonate transport via diffusion (extracellular to periplasm)
   D-Galacturonate [extracellular] ⇌ D-Galacturonate [periplasm]
   Genes: (c0388) or (c1071) or (c1822) or (c2758)

111. D-glucosamine 6-phosphate transport via diffusion (extracellular to periplasm)
   D-Glucosamine 6-phosphate [extracellular] ⇌ D-Glucosamine 6-phosphate [periplasm]
   Genes: (c0388) or (c1071) or (c1822) or (c2758)

112. D-glucosamine transport via diffusion (extracellular to periplasm)
   D-Glucosamine [extracellular] ⇌ D-Glucosamine [periplasm]
   Genes: (c0388) or (c1071) or (c1822) or (c2758)

113. gamma-butyrobetaine transport via diffusion (extracellular to periplasm)
   gamma-butyrobetaine [extracellular] ⇌ gamma-butyrobetaine [periplasm]
   Genes: (c0388) or (c1071) or (c1822) or (c2758)

114. GDP transport via diffusion (extracellular to periplasm)
   GDP [extracellular] ⇌ GDP [periplasm]
   Genes: (c0388) or (c1822) or (c2758) or (c1071)

115. D-gluconate transport via diffusion (extracellular to periplasm)
   D-Gluconate [extracellular] ⇌ D-Gluconate [periplasm]
   Genes: (c0388) or (c1071) or (c1822) or (c2758)

116. D-glucarate transport via diffusion (extracellular to periplasm)
   D-Glucarate [extracellular] ⇌ D-Glucarate [periplasm]
   Genes: (c0388) or (c1071) or (c1822) or (c2758)

117. glucose transport via diffusion (extracellular to periplasm)
   D-Glucose [extracellular] ⇌ D-Glucose [periplasm]
   Genes: (c0388) or (c1071) or (c1822) or (c2758)

118. D-glucuronate 1-phosphate transport via diffusion (extracellular to periplasm)
   D-Glucuronate 1-phosphate [extracellular] ⇌ D-Glucuronate 1-phosphate [periplasm]
   Genes: (c0388) or (c1071) or (c1822) or (c2758)

119. D-glucuronat transport via diffusion (extracellular to periplasm)
   D-Glucuronate [extracellular] ⇌ D-Glucuronate [periplasm]
   Genes: (c0388) or (c1071) or (c1822) or (c2758)

120. L-glutamine transport via diffusion (extracellular to periplasm)
   L-Glutamine [extracellular] ⇌ L-Glutamine [periplasm]
   Genes: (c1071) or (c1822) or (c2758) or (c0388)

121. L-glutamate transport via diffusion (extracellular to periplasm)
   L-Glutamate [extracellular] ⇌ L-Glutamate [periplasm]
   Genes: (c0388) or (c1071) or (c1822) or (c2758)

122. Glyceraldehyde transport via diffusion (extracellular to periplasm)
   D-Glyceraldehyde [extracellular] ⇌ D-Glyceraldehyde [periplasm]
   Genes: (c0388) or (c1071) or (c1822) or (c2758)